Path2Models BMID000000140478: Reactions with no subsystem (part 2 of 4)
Organism: Coxiella burnetii (strain RSA 331 / Henzerling II)
603 reactions and 288 genes.

reaction | equation | compartment | EC | gene rule | PMID
MNXR23892_i | H(+) + a 3-oxo-cis-vaccenoyl-[acp] + NADPH ⇌ a (R)-3-hydroxy-cis-vaccenoyl-[acp] + NADP(+) | intracellular | 1.1.1.100 | - | -
MNXR23893_i | a (R)-3-hydroxy-cis-vaccenoyl-[acp] ⇌ a cis-vaccen-2-enoyl-[acp] + H2O | intracellular | 4.2.1.59 | - | -
MNXR23894_i | H(+) + a cis-vaccen-2-enoyl-[acp] + NADPH ⇌ a cis-vaccenoyl-[acp] + NADP(+) | intracellular | - | - | -
MNXR37890_i | H(+) + cis-vaccenate + holo-[acyl-carrier protein] ⇌ a cis-vaccenoyl-[acp] + H2O | intracellular | 3.1.2.14 | - | -
MNXR64031_i | H(+) + a cis,cis-delta13,25-3-oxo-C44:2-[acp] + NADPH ⇌ a cis,cis-delta13,25-3-hydroxyC44:2-[acp] + NADP(+) | intracellular | 1.1.1.100 | MetaCyc_GI0X_609_MONOMER | -
MNXR64012_i | H(+) + a cis-delta19-3-oxo-C38:1-[acp] + NADPH ⇌ a cis-delta19-3-hydroxyC38:1-[acp] + NADP(+) | intracellular | 1.1.1.100 | - | -
MNXR23882_i | H(+) + NADPH + a 3-oxo-palmitoyl-[acp] ⇌ an (R)-3-hydroxypalmitoyl-[acp] + NADP(+) | intracellular | 1.1.1.100 | - | -
MNXR20008_i | H2O + a trans hexadecenoyl-[acp] ⇌ an (R)-3-hydroxypalmitoyl-[acp] | intracellular | 4.2.1.59 | - | -
MNXR64021_i | H(+) + a cis-delta11-3-oxo-C30:1-[acp] + NADPH ⇌ a cis-delta11-3-hydroxyC30:1-[acp] + NADP(+) | intracellular | 1.1.1.100 | - | -
MNXR64035_i | H(+) + a cis-delta9-3-oxo-C28:1-[acp] + NADPH ⇌ a cis-delta9-3-hydroxyC28:1-[acp] + NADP(+) | intracellular | 1.1.1.100 | - | -
MNXR64079_i | H(+) + a cis,cis-delta17,29-3-oxo-C48:2-[acp] + NADPH ⇌ a cis,cis-delta17,29-3-hydroxyC48:2-[acp] + NADP(+) | intracellular | 1.1.1.100 | MetaCyc_GI0X_609_MONOMER | -
MNXR21506_i | H(+) + a 3-oxo-glutaryl-[acp] methyl ester + NADPH ⇌ a 3R-hydroxyglutaryl-[acp] methyl ester + NADP(+) | intracellular | 1.1.1.100 | - | -
MNXR21507_i | a 3R-hydroxyglutaryl-[acp] methyl ester ⇌ an enoylglutaryl-[acp] methyl ester + H2O | intracellular | 4.2.1.59 | - | -
MNXR21508_i | H(+) + an enoylglutaryl-[acp] methyl ester + NADPH ⇌ a glutaryl-[acp] methyl ester + NADP(+) | intracellular | 1.3.1.10 | - | -
MNXR37413_i | a 3-oxo-pimelyl-[acp] methyl ester + CO(2) + holo-[acyl-carrier protein] ⇌ a glutaryl-[acp] methyl ester + a malonyl-[acp] | intracellular | 2.3.1.41 | MetaCyc_GI0X_607_MONOMER or MetaCyc_GI0X_611_MONOMER | -
RXN3O-1803 | a palmitoyl-[acp] + a malonyl-[acp] ⇌ a 3-oxo-stearoyl-[acp] + CO(2) + holo-[acyl-carrier protein] | intracellular | - | MetaCyc_GI0X_607_MONOMER or MetaCyc_GI0X_611_MONOMER | -
MNXR63788_i | H(+) + a palmitoyl-[acp] + malonyl-CoA ⇌ a 3-oxo-stearoyl-[acp] + CoA + CO(2) | intracellular | 2.3.1.41 | MetaCyc_GI0X_2175_MONOMER or MetaCyc_GI0X_607_MONOMER or MetaCyc_GI0X_611_MONOMER | -
MNXR63796_i | H(+) + a dodecanoyl-[acp] + malonyl-CoA ⇌ CoA + CO(2) + a 3-oxo-myristoyl-[acp] | intracellular | 2.3.1.41 | MetaCyc_GI0X_2175_MONOMER or MetaCyc_GI0X_607_MONOMER or MetaCyc_GI0X_611_MONOMER | -
MNXR23878_i | H(+) + NADPH + a 3-oxo-myristoyl-[acp] ⇌ NADP(+) + an (3R)-3-hydroxymyristoyl-[acp] | intracellular | 1.1.1.100 | - | -
MNXR23879_i | H2O + a trans tetradec-2-enoyl-[acp] ⇌ an (3R)-3-hydroxymyristoyl-[acp] | intracellular | 4.2.1.59 | MetaCyc_GI0X_732_MONOMER | -
MNXR38093_i | H(+) + UDP-2,3-bis(3-hydroxytetradecanoyl)-D-glucosamine(2-) + holo-[acyl-carrier protein] ⇌ UDP-3-O-[(3R)-3-hydroxytetradecanoyl]-D-glucosamine(1-) + an (3R)-3-hydroxymyristoyl-[acp] | intracellular | 2.3.1.191 | MetaCyc_GI0X_731_MONOMER | -
MNXR23888_i | H(+) + a 3-oxo-petroslinoyl-[acp] + NADPH ⇌ a (R)-3-hydroxypetroselinoyl-[acp] + NADP(+) | intracellular | 1.1.1.100 | - | -
MNXR64039_i | H(+) + a cis-delta13-3-oxo-C32:1-[acp] + NADPH ⇌ a cis-delta13-3-hydroxyC32:1-[acp] + NADP(+) | intracellular | 1.1.1.100 | - | -
MNXR64051_i | H(+) + a cis-delta15-3-oxo-C34:1-[acp] + NADPH ⇌ a cis-delta15-3-hydroxyC34:1-[acp] + NADP(+) | intracellular | 1.1.1.100 | - | -
MNXR64059_i | H(+) + a cis,cis-delta19,37-3-oxo-C56:2-[acp] + NADPH ⇌ a cis,cis-delta19,37-3-hydroxy-C56:2-[acp] + NADP(+) | intracellular | 1.1.1.100 | MetaCyc_GI0X_609_MONOMER | -
MNXR64065_i | H(+) + a cis,cis-delta15,27-3-oxo-C46:2-[acp] + NADPH ⇌ a cis,cis-delta15,27-3-hydroxyC46:2-[acp] + NADP(+) | intracellular | 1.1.1.100 | MetaCyc_GI0X_609_MONOMER | -
MNXR64073_i | H(+) + a cis,cis-delta9,27-3-oxo-C46:2-[acp] + NADPH ⇌ a cis,cis-delta9,27-3-hydroxyC46:2-[acp] + NADP(+) | intracellular | 1.1.1.100 | MetaCyc_GI0X_609_MONOMER | -
MNXR5632_i | H(+) + oxalatosuccinate(3-) + NADPH ⇌ D-threo-isocitrate(3-) + NADP(+) | intracellular | 1.1.1.-, 1.1.1.42 | MetaCyc_GI0X_1354_MONOMER | -
MNXR3074_i | D-threo-isocitrate(3-) ⇌ succinate(2-) + glyoxylate | intracellular | 4.1.3.1 | - | -
MNXR8030_i: N-ethylglycine:oxygen oxidoreductase (deaminating) | H2O + N-ethylglycine zwitterion + dioxygen ⇌ hydrogen peroxide + glyoxylate + ethylamine | intracellular | 1.4.3.19 | MetaCyc_GI0X_443_MONOMER | -
MNXR8029_i: sarcosine:oxygen oxidoreductase (deaminating) | H2O + sarcosine + dioxygen ⇌ hydrogen peroxide + methylammonium + glyoxylate | intracellular | 1.4.3.19 | MetaCyc_GI0X_443_MONOMER | -
MNXR62931_i | H(+) + 2-iminoacetate + H2O ⇌ NH4(+) + glyoxylate | intracellular | 1.4.3.19 | - | -
MNXR1241_i | H(+) + H2O + sulfoethylcysteine ⇌ H(+) + NH4(+) + pyruvate + coenzyme M | intracellular | - | - | -
MNXR24109_i | H2O + [tRNAArg2]-adenosine34 ⇌ NH4(+) + [tRNAArg2]-inosine34 | intracellular | 3.5.4.- | MetaCyc_GI0X_742_MONOMER | -
MNXR24226_i | H(+) + NH4(+) ⇌ NH4(+) | intracellular | - | - | -
MNXR1423_i: D-alanine:oxygen oxidoreductase (deaminating) | NH4(+) + hydrogen peroxide + pyruvate ⇌ D-alanine zwitterion + H2O + dioxygen | intracellular | 1.4.3.19, 1.4.3.3 | MetaCyc_GI0X_443_MONOMER | -
MNXR21182_i | 4 H2O + 2 a peptidoglycan dimer (mycobacteria) ⇌ H(+) + a peptidoglycan with D,D cross-links (mycobacteria) + 4 D-alanine zwitterion + ω, mono-trans,octa-cis-decaprenyl diphosphate | intracellular | - | - | -
MNXR21372_i | H(+) + ω, mono-trans,octa-cis-decaprenyl diphosphate + a peptidoglycan dimer (mycobacteria) ⇌ 2 N-acetylglucosamine--N-acetylmuramyl-(pentapeptide) pyrophosphoryl-decaprenol | intracellular | 2.4.1.- | - | -
MNXR21181_i | 4 H2O + 2 a peptidoglycan dimer (mycobacteria) ⇌ H(+) + a peptidoglycan with L,D cross-links (mycobacteria) + 4 D-alanine zwitterion + ω, mono-trans,octa-cis-decaprenyl diphosphate | intracellular | - | - | -
MNXR62278_i | H(+) + a peptidoglycan with D,D cross-link (S. aureus) + 4 D-alanine zwitterion + Undecaprenyl diphosphate ⇌ 2 a peptidoglycan dimer (S. aureus) + 3 H2O | intracellular | 3.4.16.4 | MetaCyc_GI0X_1413_MONOMER or MetaCyc_GI0X_2197_MONOMER | -
MNXR19851_i | D-alanine zwitterion + a N-acetylglucosamine--N-acetylmuramyl-(tetrapeptide) pyrophosphoryl-undecaprenol ⇌ a lipid II + H2O | intracellular | 3.4.16.4 | MetaCyc_GI0X_1413_MONOMER or MetaCyc_GI0X_2197_MONOMER | -
MNXR62358_i | H(+) + a peptidoglycan with D,D cross-link (E. faecium) + 4 D-alanine zwitterion + Undecaprenyl diphosphate ⇌ 2 a peptidoglycan dimer (E. faeciums) + 3 H2O | intracellular | 3.4.16.4 | MetaCyc_GI0X_1413_MONOMER or MetaCyc_GI0X_2197_MONOMER | -
MNXR62348_i | a peptidoglycan dimer (meso-diaminopimelate containing) + 2 H2O ⇌ a peptidoglycan with D,D cross-links (meso-diaminopimelate containing) + 2 D-alanine zwitterion + Undecaprenyl diphosphate | intracellular | 3.4.16.4 | MetaCyc_GI0X_1413_MONOMER or MetaCyc_GI0X_2197_MONOMER | -
MNXR60968_i: UDP-N-acetylmuramoyl-L-alanyl-D-glutamyl-6-carboxy-L-lysyl-D-alanyl-D-alanine carboxypeptidase | D-alanine zwitterion + UDP-N-acetylmuramoyl-L-alanyl-D-glutamyl-meso-2,6-diaminoheptanedioate-D-alanine(4-) ⇌ UDP-N-acetylmuramoyl-L-alanyl-D-glutamyl-6-carboxy-L-lysyl-D-alanyl-D-alanine + H2O | intracellular | 3.4.17.8 | MetaCyc_GI0X_1413_MONOMER | -
MNXR35070_i | D-alanine zwitterion + UDP-N-acetylmuramoyl-L-alanyl-γ-D-glutamyl-L-lysyl-D-alanine ⇌ UDP-N-acetylmuramoyl-L-alanyl-gamma-D-glutamyl-L-lysyl-D-alanyl-D-alanine(3-) + H2O | intracellular | 3.4.17.14 | MetaCyc_GI0X_1413_MONOMER | -
MNXR36198_i | UDP-N-acetylmuramoyl-L-alanyl-gamma-D-glutamyl-L-lysyl-D-alanyl-D-alanine(3-) + ditrans,octacis-undecaprenyl phosphate ⇌ undecaprenyldiphosphonato-N-acetylmuramoyl-L-alanyl-D-gamma-glutamyl-L-lysyl-D-alanyl-D-alanine + UMP(2-) | intracellular | 2.7.8.13 | MetaCyc_GI0X_215_MONOMER | -
MNXR14429_i | H(+) + 2 H(+) + UMP(2-) + 2 phosphate ⇌ UTP (3-) + 2 H2O | intracellular | 3.1.3.2, 3.6.1.29, 3.6.1.5 | - | -
MNXR37391_i | ditrans,octacis-undecaprenyl phosphate + UDP-N-acetylmuramoyl-L-alanyl-γ-D-glutamyl-L-lysyl-D-alanine ⇌ N-acetylmuramoyl-L-alanyl-γ-D-glutamyl-L-lysyl- D-alanyl-diphosphoundecaprenol + UMP(2-) | intracellular | 2.7.8.13 | MetaCyc_GI0X_215_MONOMER | -
MNXR62354_i | H(+) + N-acetylmuramoyl-L-alanyl-D-glutamyl-L-lysyl-D-alanine-diphosphoundecaprenyl-N-acetylglucosamine + UDP ⇌ N-acetylmuramoyl-L-alanyl-γ-D-glutamyl-L-lysyl- D-alanyl-diphosphoundecaprenol + UDP-N-acetyl-alpha-D-glucosamine(2-) | intracellular | 2.4.1.227 | MetaCyc_GI0X_225_MONOMER | -
RXN-14025 | UMP(2-) + H2O ⇌ uridine + phosphate | intracellular | - | MetaCyc_GI0X_1382_MONOMER | -
MNXR6175_i | H2O + uridine ⇌ uracil + aldehydo-D-ribose | intracellular | 3.2.2.3 | - | -
MNXR5507_i | H2O + cytidine ⇌ aldehydo-D-ribose + cytosine | intracellular | 3.2.2.- | - | -
MNXR24172_i | H2O + guanosine ⇌ aldehydo-D-ribose + guanine | intracellular | 3.2.2.1 | - | -
MNXR24255_i | beta-D-ribose ⇌ aldehydo-D-ribose | intracellular | - | - | -
MNXR63854_i | 7-ammoniomethyl-7-deazaguanine + a guanine34 in tRNA ⇌ a 7-aminomethyl-7-deazaguanosine34 in tRNA + guanine | intracellular | 2.4.2.29 | MetaCyc_GI0X_867_MONOMER | -
MNXR24120_i | 2 H(+) + an epoxyqueuosine34 in tRNA + adenine + L-methionine zwitterion ⇌ a 7-aminomethyl-7-deazaguanosine34 in tRNA + S-adenosyl-L-methionine | intracellular | 2.4.99.17 | MetaCyc_GI0X_1355_MONOMER | -
MNXR59168_i: S-adenosyl-L-methionine:tRNA 5-methylaminomethyl-2-thiouridine methyltransferase | H(+) + S-adenosyl-L-homocysteine + tRNA containing 5-methylaminomethyl-2-thiouridylate ⇌ S-adenosyl-L-methionine + a tRNA containing 5-aminomethyl-2-thiouridine | intracellular | 2.1.1.61 | MetaCyc_GI0X_1304_MONOMER | -
MNXR49860_i | H(+) + S-adenosyl-L-homocysteine + 5'-deoxyadenosine + L-methionine zwitterion + an unsulfurated sulfur acceptor + 2-methylthio-N-6-isopentyl adenosine-37 tRNA ⇌ 2 S-adenosyl-L-methionine + N-6-isopentyl adenosine-37 tRNA + S-sulfanyl-[acceptor] | intracellular | 2.8.1.- | MetaCyc_GI0X_688_MONOMER | -
MNXR49618_i | an L-cysteine desulfurase + S-sulfanyl-[acceptor] ⇌ an [L-cysteine desulfurase]-S-sulfanyl-L-cysteine + a sulfur acceptor | intracellular | - | MetaCyc_GI0X_1283_MONOMER | -
MNXR22265_i | AMP + an L-cysteine desulfurase + a thiocarboxy-adenylated-[ThiS-Protein] ⇌ an [L-cysteine desulfurase]-S-sulfanyl-L-cysteine + a carboxy-adenylated-[ThiS sulfur-carrier protein] | intracellular | - | - | -
MNXR24160_i | L-cysteine zwitterion + an L-cysteine desulfurase ⇌ L-alanine zwitterion + an [L-cysteine desulfurase]-S-sulfanyl-L-cysteine | intracellular | 2.8.1.7 | MetaCyc_GI0X_1516_MONOMER or MetaCyc_GI0X_1283_MONOMER | -
MNXR62633_i | H(+) + L-cysteine zwitterion + a sulfur acceptor ⇌ L-alanine zwitterion + S-sulfanyl-[acceptor] | intracellular | 2.8.1.7 | MetaCyc_GI0X_1283_MONOMER | -
MNXR49040_i | H(+) + biotin + 2 5'-deoxyadenosine + 2 L-methionine zwitterion + an unsulfurated sulfur acceptor ⇌ dethiobiotin(1-) + 2 S-adenosyl-L-methionine + S-sulfanyl-[acceptor] | intracellular | 2.8.1.6 | MetaCyc_GI0X_940_MONOMER | -
MNXR23725_i | H(+) + S-adenosyl-L-homocysteine + ubiquinol-10 ⇌ S-adenosyl-L-methionine + 3-demethylubiquinol-10 | intracellular | 2.1.1.64 | MetaCyc_GI0X_463_MONOMER | -
MNXR1632_i | H(+) + S-adenosyl-L-homocysteine + ubiquinol-8 ⇌ S-adenosyl-L-methionine + 3-demethylubiquinol-8 | intracellular | 2.1.1.64 | MetaCyc_GI0X_463_MONOMER | -
MNXR23718_i | H(+) + ubiquinol-7 + S-adenosyl-L-homocysteine ⇌ S-adenosyl-L-methionine + 3-demethylubiquinol-7 | intracellular | 2.1.1.64 | - | -
MNXR35271_i | H(+) + S-adenosyl-L-homocysteine + ubiquinol-9 ⇌ S-adenosyl-L-methionine + 3-demethylubiquinol-9 | intracellular | 2.1.1.64 | - | -
MNXR57541_i | H(+) + S-adenosyl-L-homocysteine + N1-methylguanine9 in tRNA ⇌ guanine9 in tRNA + S-adenosyl-L-methionine | intracellular | 2.1.1.221 | MetaCyc_GI0X_555_MONOMER | -
MNXR13760_i | H(+) + S-adenosyl-L-homocysteine + ubiquinol-6 ⇌ S-adenosyl-L-methionine + 3-demethylubiquinol-6 | intracellular | 2.1.1.64 | MetaCyc_GI0X_463_MONOMER | -
MNXR57540_i | H(+) + S-adenosyl-L-homocysteine + N1-methylguanine37 in tRNA ⇌ guanine37 in tRNA + S-adenosyl-L-methionine | intracellular | 2.1.1.228 | MetaCyc_GI0X_555_MONOMER | -
MNXR8095_i: S-adenosyl-L-methionine:fluoride adenosyltransferase | 5'-deoxy-5'-fluoroadenosine + L-methionine zwitterion ⇌ S-adenosyl-L-methionine + fluoride | intracellular | 2.5.1.63 | - | -
MNXR49698_i | S-adenosyl-L-homocysteine + a methylated methyl acceptor ⇌ S-adenosyl-L-methionine + a demethylated methyl acceptor | intracellular | 2.1.1.- | - | -
MNXR23690_i | H(+) + menaquinone-7 + S-adenosyl-L-homocysteine ⇌ demethylmenaquinone-7 + S-adenosyl-L-methionine | intracellular | 2.1.1.163 | MetaCyc_GI0X_66_MONOMER | -
MNXR23710_i | H(+) + S-adenosyl-L-homocysteine + menaquinol-6 ⇌ S-adenosyl-L-methionine + demethylmenaquinol-6 | intracellular | 2.1.1.163 | MetaCyc_GI0X_66_MONOMER | -
MNXR710_i | H(+) + S-adenosyl-L-homocysteine + menaquinol-8 ⇌ S-adenosyl-L-methionine + 2-demethylmenaquinol-8 | intracellular | 2.1.1.163 | MetaCyc_GI0X_66_MONOMER | -
MNXR62389_i | S-adenosyl-L-homocysteine + malonyl-CoA methyl ester ⇌ S-adenosyl-L-methionine + malonyl-CoA | intracellular | 2.1.1.197 | - | -
MNXR63792_i | H(+) + a butyryl-[acp] + malonyl-CoA ⇌ CoA + CO(2) + a 3-oxo-hexanoyl-[acp] | intracellular | 2.3.1.41 | MetaCyc_GI0X_2175_MONOMER or MetaCyc_GI0X_607_MONOMER or MetaCyc_GI0X_611_MONOMER | -
MNXR37880_i | CO(2) + a 3-oxo-hexanoyl-[acp] + holo-[acyl-carrier protein] ⇌ a butyryl-[acp] + a malonyl-[acp] | intracellular | 2.3.1.41 | MetaCyc_GI0X_607_MONOMER or MetaCyc_GI0X_611_MONOMER | -
MNXR23948_i | H(+) + NADH(2-) + a crotonyl-[acp] ⇌ a butyryl-[acp] + NAD(+) | intracellular | 1.3.1.9 | - | -
MNXR61938_i | DNA + NAD(+) + (deoxynucleotides)(m) ⇌ AMP + beta-nicotinamide D-ribonucleotide + (deoxynucleotides)(m) | intracellular | 6.5.1.2 | MetaCyc_GI0X_2141_MONOMER or MetaCyc_GI0X_660_MONOMER | -
MNXR61937_i | diphosphate(3-) + AMP + deoxyribonucleotide ⇌ deoxyribonucleotide + ATP + (deoxynucleotides)(m) | intracellular | 6.5.1.1 | MetaCyc_GI0X_2141_MONOMER | -
MNXR62107_i | H2O + NAD(+) + a primary alcohol ⇌ H(+) + NADH(2-) + alkyl hydroperoxide | intracellular | 1.8.1.- | MetaCyc_GI0X_1660_MONOMER or MetaCyc_GI0X_1661_MONOMER | -
MNXR61450_i | [protein]-disulfide + H2O + a primary alcohol ⇌ alkyl hydroperoxide + 2 peptidyl-cysteine | intracellular | 1.11.1.15 | MetaCyc_GI0X_985_MONOMER or MetaCyc_GI0X_1432_MONOMER | -
MNXR63926_i | thioredoxin + alkyl hydroperoxide ⇌ thioredoxin disulfide + H2O + a primary alcohol | intracellular | 1.11.1.15 | MetaCyc_GI0X_985_MONOMER or MetaCyc_GI0X_1432_MONOMER | -
MNXR37148_i | halide + a primary alcohol ⇌ 1-haloalkanes + H2O | intracellular | 3.8.1.5 | MetaCyc_GI0X_1375_MONOMER | -
MNXR59173_i: Carboxylic-ester hydrolase | H(+) + fatty acid anion + a primary alcohol ⇌ carboxylic ester + H2O | intracellular | 3.1.1.1 | MetaCyc_GI0X_108_MONOMER or MetaCyc_GI0X_942_MONOMER | -
MNXR59196_i: Glycerophosphodiester glycerophosphohydrolase | H2O + glycerol 1-phosphodiester ⇌ H(+) + sn-glycerol 3-phosphate(2-) + a primary alcohol | intracellular | 3.1.4.46 | MetaCyc_GI0X_761_MONOMER | -
MNXR56440_i: phosphate-monoester phosphohydrolase | a primary alcohol + phosphate ⇌ phosphate monoester (0) + H2O | intracellular | 3.1.3.1, 3.1.3.2 | MetaCyc_GI0X_447_MONOMER | -
MNXR63856_i | sn-glycerol 1-phosphate(2-) + a diacylglycerol prolipoprotein ⇌ a prolipoprotein + sn-glycerol 3-phosphate(2-) | intracellular | - | MetaCyc_GI0X_1738_MONOMER | -
MNXR61799_i | a prolipoprotein + H2O ⇌ a cleaved lipoprotein signal peptide + lipoprotein | intracellular | 3.4.23.36 | MetaCyc_GI0X_514_MONOMER | -
RXN-13805 | hexadecanedioyl-CoA: C37H60N7O19P3S + sn-glycerol 3-phosphate(2-) ⇌ CoA + 1-C16:0-DCA-2-LPA: C19H35O9P | intracellular | - | MetaCyc_GI0X_606_MONOMER | -
MNXR61130_i: acyl-ACP:sn-glycerol-3-phosphate 1-O-acyltransferase | sn-glycerol 3-phosphate(2-) + acyl-[acyl-carrier protein] ⇌ 1-acyl-sn-glycerol 3-phosphate + holo-[acyl-carrier protein] | intracellular | 2.3.1.15 | MetaCyc_GI0X_606_MONOMER | -
MNXR61131_i: acyl-ACP:1-acyl-sn-glycerol-3-phosphate 2-O-acyltransferase | a 1,2-diacylglycerol-3-phosphate + holo-[acyl-carrier protein] ⇌ 1-acyl-sn-glycerol 3-phosphate + acyl-[acyl-carrier protein] | intracellular | 2.3.1.51 | - | -
MNXR61508_i | CO(2) + a 3-oxoacyl-[acp] + holo-[acyl-carrier protein] ⇌ a malonyl-[acp] + acyl-[acyl-carrier protein] | intracellular | 2.3.1.41 | MetaCyc_GI0X_2175_MONOMER or MetaCyc_GI0X_607_MONOMER or MetaCyc_GI0X_611_MONOMER | -
MNXR64033_i | a cis-delta7-C26:1-[acp] + a malonyl-[acp] ⇌ a cis-delta9-3-oxo-C28:1-[acp] + CO(2) + holo-[acyl-carrier protein] | intracellular | 2.3.1.41 | MetaCyc_GI0X_607_MONOMER or MetaCyc_GI0X_611_MONOMER | -
MNXR64084_i | a cis-delta15-C34:1-[acp] + a malonyl-[acp] ⇌ a cis-delta17-3-oxo-C36:1-[acp] + CO(2) + holo-[acyl-carrier protein] | intracellular | 2.3.1.41 | MetaCyc_GI0X_607_MONOMER or MetaCyc_GI0X_611_MONOMER | -
MNXR36837_i | CO(2) + a 3-oxoacyl-[acp] + holo-[acyl-carrier protein] ⇌ a 2,3,4-saturated fatty acyl-[acp] + a malonyl-[acp] | intracellular | 2.3.1.41 | MetaCyc_GI0X_2172_MONOMER or MetaCyc_GI0X_607_MONOMER or MetaCyc_GI0X_611_MONOMER | -
MNXR20330_i | H(+) + NADH(2-) + a trans-2-enoyl-[acyl-carrier protein] ⇌ a 2,3,4-saturated fatty acyl-[acp] + NAD(+) | intracellular | 1.3.1.9 | - | -
MNXR20331_i | H(+) + a trans-2-enoyl-[acyl-carrier protein] + NADPH ⇌ NADP(+) + a 2,3,4-saturated fatty acyl-[acp] | intracellular | 1.3.1.10 | - | -
MNXR64052_i | H(+) + a cis-delta7-3-oxo-C26:1-[acp] + NADPH ⇌ a cis-delta7-3-hydroxyC26:1-[acp] + NADP(+) | intracellular | 1.1.1.100 | - | -
MNXR3069_i | D-threo-isocitrate(3-) + NADP(+) ⇌ CO(2) + 2-oxoglutarate + NADPH | intracellular | 1.1.1.42 | MetaCyc_GI0X_1354_MONOMER | -
MNXR19607_i | 2 H(+) + a [2-oxoglutarate dehydrogenase E2 protein] N6-lipoyl-L-lysine + 2-oxoglutarate ⇌ a [2-oxoglutarate dehydrogenase E2 protein] N6-S-succinyldihydrolipoyl-L-lysine + CO(2) | intracellular | 1.2.4.2 | MetaCyc_GI0X_1564_MONOMER | -
MNXR63852_i | H(+) + a [2-oxoglutarate dehydrogenase E2 protein] N6-dihydrolipoyl-L-lysine + succinyl-CoA ⇌ CoA + a [2-oxoglutarate dehydrogenase E2 protein] N6-S-succinyldihydrolipoyl-L-lysine | intracellular | 2.3.1.61 | MetaCyc_GI0X_1563_MONOMER | -
MNXR62231_i | 2-Hydroxymuconate semialdehyde + CO(2) ⇌ H(+) + H(+) + 2-hydroxy-5-carboxymuconate-6-semialdehyde | intracellular | - | - | -
MNXR37315_i | a 3-oxo-cis-Δ7-tetradecenoyl-[acp] + CO(2) + holo-[acyl-carrier protein] ⇌ a cis-Δ5-dodecenoyl-[acp] + a malonyl-[acp] | intracellular | 2.3.1.41 | MetaCyc_GI0X_2175_MONOMER or MetaCyc_GI0X_607_MONOMER or MetaCyc_GI0X_611_MONOMER | -
MNXR24132_i | H(+) + a trans-Δ3-cis-Δ5-dodecenoyl-[acp] + NADPH ⇌ a cis-Δ5-dodecenoyl-[acp] + NADP(+) | intracellular | 1.3.1.10 | - | -
MNXR24130_i | H(+) + a 3-oxo-cis-Δ5-dodecenoyl-[acp] + NADPH ⇌ a 3R-hydroxy cis Δ5-dodecenoyl-[acp] + NADP(+) | intracellular | 1.1.1.100 | MetaCyc_GI0X_609_MONOMER | -
MNXR24131_i | a trans-Δ3-cis-Δ5-dodecenoyl-[acp] + H2O ⇌ a 3R-hydroxy cis Δ5-dodecenoyl-[acp] | intracellular | 4.2.1.59 | - | -
MNXR64011_i | H(+) + a cis,cis-delta13,31-3-oxo-C50:2-[acp] + NADPH ⇌ a cis,cis-delta13,31-3-hydroxy C50:2-[acp] + NADP(+) | intracellular | 1.1.1.100 | MetaCyc_GI0X_609_MONOMER | -
MNXR23868_i | H(+) + NADPH + a 3-oxo-octanoyl-[acp] ⇌ a (R)-3-hydroxyoctanoyl-[acp] + NADP(+) | intracellular | 1.1.1.100 | - | -
MNXR20007_i | H2O + a trans oct-2-enoyl-[acp] ⇌ a (R)-3-hydroxyoctanoyl-[acp] | intracellular | 4.2.1.59 | - | -
MNXR64037_i | H(+) + a cis,cis-delta9,21-3-oxo-C40:2-[acp] + NADPH ⇌ a cis,cis-delta9,21-3-hydroxyC40:2-[acp] + NADP(+) | intracellular | 1.1.1.100 | MetaCyc_GI0X_609_MONOMER | -
MNXR64025_i | H(+) + a cis,cis-delta17,35-3-oxo-C54:2-[acp] + NADPH ⇌ a cis,cis-delta17,35-3-hydroxyC54:2-[acp] + NADP(+) | intracellular | 1.1.1.100 | MetaCyc_GI0X_609_MONOMER | -
MNXR64058_i | H(+) + a cis,cis-delta5,17-3-oxo-C36:2-[acp] + NADPH ⇌ a cis,cis-delta5,17-3-hydroxyC36:2[acp] + NADP(+) | intracellular | 1.1.1.100 | MetaCyc_GI0X_609_MONOMER | -
MNXR64075_i | H(+) + a cis,cis-delta11,23-3-oxo-C42:2-[acp] + NADPH ⇌ a cis,cis-delta11,23-3-hydroxyC42:2-[acp] + NADP(+) | intracellular | 1.1.1.100 | MetaCyc_GI0X_609_MONOMER | -
MNXR63284_i | H(+) + NADPH + acetoacetyl-CoA ⇌ (R)-3-hydroxybutanoyl-CoA(4-) + NADP(+) | intracellular | 1.1.1.36 | MetaCyc_GI0X_609_MONOMER | -
MNXR21807_i | H(+) + avenastenone + NADPH ⇌ NADP(+) + avenasterol | intracellular | 1.1.1.- | - | -
MNXR62505_i | H(+) + episterone + NADPH ⇌ NADP(+) + episterol | intracellular | 1.1.1.- | - | -
MNXR63308_i | 2 H(+) + 5-dehydro episterol ⇌ episterol | intracellular | 1.3.3.- | - | -
MNXR21797_i | H(+) + cycloeucalenone + NADPH ⇌ cycloeucalenol + NADP(+) | intracellular | 1.1.1.- | - | -
MNXR23222_i | H(+) + dioxygen + NADPH + 24-epi-campesterol ⇌ brassicasterol + 2 H2O + NADP(+) | intracellular | 1.3.1.- | - | -
MNXR22593_i | H(+) + crinosterol + NADPH ⇌ campesterol + NADP(+) | intracellular | 1.3.1.- | - | -
MNXR22797_i | H(+) + NADPH + 24-methyldesmosterol ⇌ campesterol + NADP(+) | intracellular | 1.3.-.- | - | -
MNXR10062_i | H(+) + NADPH + 5α-cholesta-8-en-3-one ⇌ 5alpha-cholest-8-en-3beta-ol + NADP(+) | intracellular | 1.1.1.270 | - | -
MNXR64136_i | CO(2) + NADPH + 5α-cholesta-8-en-3-one ⇌ 4α-carboxy-5α-cholesta-8-en-3β-ol + NADP(+) | intracellular | 1.1.1.170 | - | -
MNXR64135_i | 4α-formyl-5α-cholesta-8-en-3β-ol + dioxygen + NADPH ⇌ 4α-carboxy-5α-cholesta-8-en-3β-ol + H2O + NADP(+) | intracellular | - | - | -
MNXR64134_i | H(+) + 4α-hydroxymethyl-5α-cholesta-8-en-3β-ol + dioxygen + NADPH ⇌ 4α-formyl-5α-cholesta-8-en-3β-ol + 2 H2O + NADP(+) | intracellular | - | - | -
MNXR64133_i | H(+) + dioxygen + 4alpha-methylcholest-8-en-3beta-ol + NADPH ⇌ 4α-hydroxymethyl-5α-cholesta-8-en-3β-ol + H2O + NADP(+) | intracellular | - | - | -
MNXR24658_i | H(+) + 4α-methyl-5α-cholesta-8-en-3-one + NADPH ⇌ 4alpha-methylcholest-8-en-3beta-ol + NADP(+) | intracellular | 1.1.1.270 | - | -
MNXR64129_i | 4α-carboxy-4β-methyl-5α-cholesta-8-en-3β-ol + NADP(+) ⇌ 4α-methyl-5α-cholesta-8-en-3-one + CO(2) + NADPH | intracellular | 1.1.1.170 | - | -
MNXR64009_i | a cis-delta17-C36:1-[acp] + a malonyl-[acp] ⇌ a cis-delta19-3-oxo-C38:1-[acp] + CO(2) + holo-[acyl-carrier protein] | intracellular | 2.3.1.41 | MetaCyc_GI0X_607_MONOMER or MetaCyc_GI0X_611_MONOMER | -
MNXR64020_i | a cis-delta11-3-oxo-C30:1-[acp] + CO(2) + holo-[acyl-carrier protein] ⇌ a cis-delta9-C28:1-[acp] + a malonyl-[acp] | intracellular | 2.3.1.41 | MetaCyc_GI0X_607_MONOMER or MetaCyc_GI0X_611_MONOMER | -
MNXR64045_i | a cis-delta5-C24:1-[acp] + a malonyl-[acp] ⇌ a cis-delta7-3-oxo-C26:1-[acp] + CO(2) + holo-[acyl-carrier protein] | intracellular | 2.3.1.41 | MetaCyc_GI0X_607_MONOMER or MetaCyc_GI0X_611_MONOMER | -
MNXR64034_i | a cis-delta11-C30:1-[acp] + a malonyl-[acp] ⇌ a cis-delta13-3-oxo-C32:1-[acp] + CO(2) + holo-[acyl-carrier protein] | intracellular | 2.3.1.41 | MetaCyc_GI0X_607_MONOMER or MetaCyc_GI0X_611_MONOMER | -
MNXR64047_i | a cis-delta13-C32:1-[acp] + a malonyl-[acp] ⇌ a cis-delta15-3-oxo-C34:1-[acp] + CO(2) + holo-[acyl-carrier protein] | intracellular | 2.3.1.41 | MetaCyc_GI0X_607_MONOMER or MetaCyc_GI0X_611_MONOMER | -
MNXR64038_i | a cis-docos-3-enoyl-[acp] + a malonyl-[acp] ⇌ a cis-delta5-3-oxo-C24:1-[acp] + CO(2) + holo-[acyl-carrier protein] | intracellular | 2.3.1.41 | MetaCyc_GI0X_607_MONOMER or MetaCyc_GI0X_611_MONOMER | -
MNXR47463_i | CO(2) + an acetoacetyl-[acp] + holo-[acyl-carrier protein] ⇌ acetyl-[acyl-carrier protein] + a malonyl-[acp] | intracellular | 2.3.1.41 | MetaCyc_GI0X_2172_MONOMER or MetaCyc_GI0X_2175_MONOMER | -
MNXR62017_i | H(+) + holo-[acyl-carrier protein] + malonyl-CoA ⇌ CoA + a malonyl-[acp] | intracellular | 2.3.1.39 | MetaCyc_GI0X_608_MONOMER | -
MNXR37931_i | a cis-Δ3-decenoyl-[acp] + a malonyl-[acp] ⇌ a 3-oxo-cis-Δ5-dodecenoyl-[acp] + CO(2) + holo-[acyl-carrier protein] | intracellular | - | - | -
MNXR37887_i | H2O + a palmitoyl-[acp] ⇌ H(+) + palmitate + holo-[acyl-carrier protein] | intracellular | 3.1.2.14 | - | -
MNXR37790_i | a 3-oxo-petroslinoyl-[acp] + CO(2) + holo-[acyl-carrier protein] ⇌ a Δ4-hexadecenoyl-[acp] + a malonyl-[acp] | intracellular | - | - | -
MNXR19386_i | CoA + CO(2) + an acetoacetyl-[acp] ⇌ acetyl-CoA(4-) + a malonyl-[acp] | intracellular | 2.3.1.180 | MetaCyc_GI0X_2175_MONOMER | -
MNXR62388_i | a 3-oxo-glutaryl-[acp] methyl ester + CoA + CO(2) ⇌ a malonyl-[acp] + malonyl-CoA methyl ester | intracellular | 2.3.1.180 | - | -
MNXR63213_i | CoA + 3-oxoadipyl-CoA(5-) ⇌ acetyl-CoA(4-) + succinyl-CoA | intracellular | 2.3.1.174 | MetaCyc_GI0X_972_MONOMER | -
MNXR64187_i | ADP + phosphate + succinyl-CoA ⇌ CoA + succinate(2-) + ATP | intracellular | 6.2.1.5 | MetaCyc_GI0X_1561_MONOMER or MetaCyc_GI0X_1562_MONOMER | -
MNXR52112_i | succinate(2-) + a menaquinone ⇌ a menaquinol + fumarate(2-) | intracellular | 1.3.5.4 | MetaCyc_GI0X_1566_MONOMER | -
MNXR63934_i | protoporphyrinogen(2-) + 3 a menaquinone ⇌ 3 a menaquinol + Protoporphyrin | intracellular | 1.3.5.3 | - | -
MNXR61879_i | H(+) + CoA + N(2)-(3-carboxylatopropionyl)-L-arginine(1-) ⇌ L-argininium(1+) + succinyl-CoA | intracellular | 2.3.1.109 | - | -
MNXR61836_i | H(+) + glycine + succinyl-CoA ⇌ CoA + CO(2) + 5-aminolevulinate | intracellular | 2.3.1.37 | MetaCyc_GI0X_200_MONOMER | -
MNXR63793_i | H(+) + a hexanoyl-[acp] + malonyl-CoA ⇌ CoA + CO(2) + a 3-oxo-octanoyl-[acp] | intracellular | 2.3.1.41 | MetaCyc_GI0X_2175_MONOMER or MetaCyc_GI0X_607_MONOMER or MetaCyc_GI0X_611_MONOMER | -
MNXR20554_i | (S)-3-methyl-2-oxovalerate + an [apo BCAA dehydrogenase E2 protein] N6-lipoyl-L-lysine ⇌ [lipoamide acyltransferase] N6-S-[2-methylbutanoyl]dihydrolipoyl-L-lysine + CO(2) | intracellular | 1.2.4.4 | - | -
MNXR37192_i | 2-methylbutanoyl-CoA + an [apo BCAA dehydrogenase E2 protein] N6-dihydrolipoyl-L-lysine ⇌ [lipoamide acyltransferase] N6-S-[2-methylbutanoyl]dihydrolipoyl-L-lysine + CoA | intracellular | 2.3.1.168 | - | -
MNXR63219_i | H(+) + a 2(R)-hydroperoxy fatty acid ⇌ CO(2) + H2O + fatty aldehyde | intracellular | - | - | -
MNXR62640_i | 2 H(+) + 2-Methyl-4-amino-5-hydroxymethylpyrimidine diphosphate + 2-(2-carboxy-4-methylthiazol-5-yl)ethyl phosphate ⇌ diphosphate(3-) + CO(2) + thiamine(1+) monophosphate(2-) | intracellular | 2.5.1.3 | MetaCyc_GI0X_446_MONOMER | -